Lactobacillus curvatus NRIC0822 (Tjmoutinho/Lactobacillus): Valine, leucine and isoleucine degradation
Organism: Latilactobacillus curvatus
4 reactions and 1 gene.
The model file names no subsystems; reactions are grouped by the subsystem or pathway that their identifiers have in BiGG, VMH, KEGG or MetaCyc, so a group may be only a fragment of its pathway.

- Acetyl-CoA + Propionyl-CoA ⇌ CoA + 2-Methylacetoacetyl-CoA in the cytosol. acetyl-CoA:propanoyl-CoA 2-C-acetyltransferase (EC 2.3.1.16, 2.3.1.9), encoded by 28038_._10_._peg_._692.
- NADH + H+ + 2-Methylacetoacetyl-CoA → NAD + 2-methyl-3-hydroxy-butyryl-CoA in the cytosol. (2S,3S)-3-hydroxy-2-methylbutanoyl-CoA:NAD+ oxidoreductase (EC 1.1.1.178, 1.1.1.35), no gene assigned.
- 2-methyl-3-hydroxy-butyryl-CoA → H2O + Tiglyl-CoA in the cytosol. (2S,3S)-3-Hydroxy-2-methylbutanoyl-CoA hydro-liase (EC 4.2.1.17), no gene assigned.
- H2O + NAD + L-Leucine → NADH + NH3 + H+ + 4MOP in the cytosol. L-leucine:NAD+ oxidoreductase(deaminating) (EC 1.4.1.9), no gene assigned.